Pyrimidine metabolism in Latilactobacillus curvatus
Subsystem of Latilactobacillus_curvatus_ELA204093__testmultiplegenomes.RAST.fbamodel (TheMEMOLab/SalmonMicrobialGenomeAtlas_SMGA), a genome-scale metabolic model of Latilactobacillus curvatus. It holds 49 reactions and 28 genes.
The model file names no subsystems; reactions are grouped by the subsystem or pathway that their identifiers have in BiGG, VMH, KEGG or MetaCyc, so a group may be only a fragment of its pathway.

1. ATP:CMP phosphotransferase, EC 2.7.4.14, 2.7.4.25
   ATP + CMP + H+ ⇌ ADP + CDP  (cytosol_0)
   Genes: Latilactobacillus_curvatus_ELA204093__testmultiplegenomes.RAST.CDS.1259

2. 2'-Deoxycytidine diphosphate:oxidized-thioredoxin 2'-oxidoreductase, EC 1.17.4.1
   CDP + trdrd → H2O + dCDP + trdox  (cytosol_0)
   Genes: Latilactobacillus_curvatus_ELA204093__testmultiplegenomes.RAST.CDS.1335 and Latilactobacillus_curvatus_ELA204093__testmultiplegenomes.RAST.CDS.1334 and Latilactobacillus_curvatus_ELA204093__testmultiplegenomes.RAST.CDS.438

3. ATP dCMP phosphotransferase, EC 2.7.4.14, 2.7.4.25
   ATP + H+ + dCMP ⇌ ADP + dCDP  (cytosol_0)
   Genes: Latilactobacillus_curvatus_ELA204093__testmultiplegenomes.RAST.CDS.1259

4. dCTP:cytidine 5'-phosphotransferase, EC 2.7.1.48
   dCTP + Cytidine ⇌ CMP + H+ + dCDP  (cytosol_0)
   Genes: Latilactobacillus_curvatus_ELA204093__testmultiplegenomes.RAST.CDS.1736

5. dCTP:uridine 5'-phosphotransferase, EC 2.7.1.48
   Uridine + dCTP ⇌ H+ + UMP + dCDP  (cytosol_0)
   Genes: Latilactobacillus_curvatus_ELA204093__testmultiplegenomes.RAST.CDS.1736

6. dATP:uridine 5'-phosphotransferase, EC 2.7.1.48
   dATP + Uridine ⇌ H+ + UMP + dADP  (cytosol_0)
   Genes: Latilactobacillus_curvatus_ELA204093__testmultiplegenomes.RAST.CDS.1736

7. dGTP:uridine 5'-phosphotransferase, EC 2.7.1.48
   dGTP + Uridine ⇌ H+ + UMP + dGDP  (cytosol_0)
   Genes: Latilactobacillus_curvatus_ELA204093__testmultiplegenomes.RAST.CDS.1736

8. ATP UMP phosphotransferase, EC 2.7.4.14, 2.7.4.22, 2.7.4.4
   ATP + H+ + UMP ⇌ ADP + UDP  (cytosol_0)
   Genes: Latilactobacillus_curvatus_ELA204093__testmultiplegenomes.RAST.CDS.1613

9. dUTP:uridine 5'-phosphotransferase, EC 2.7.1.48
   Uridine + dUTP ⇌ H+ + UMP + dUDP  (cytosol_0)
   Genes: Latilactobacillus_curvatus_ELA204093__testmultiplegenomes.RAST.CDS.1736

10. ITP:uridine 5'-phosphotransferase, EC 2.7.1.48
   ITP + Uridine ⇌ H+ + IDP + UMP  (cytosol_0)
   Genes: Latilactobacillus_curvatus_ELA204093__testmultiplegenomes.RAST.CDS.1736

11. ITP:cytidine 5'-phosphotransferase, EC 2.7.1.48
   ITP + Cytidine ⇌ CMP + H+ + IDP  (cytosol_0)
   Genes: Latilactobacillus_curvatus_ELA204093__testmultiplegenomes.RAST.CDS.1736

12. dUTP:cytidine 5'-phosphotransferase, EC 2.7.1.48
   dUTP + Cytidine ⇌ CMP + H+ + dUDP  (cytosol_0)
   Genes: Latilactobacillus_curvatus_ELA204093__testmultiplegenomes.RAST.CDS.1736

13. ATP dUMP phosphotransferase, EC 2.7.4.4, 2.7.4.9
   ATP + H+ + dUMP ⇌ ADP + dUDP  (cytosol_0)
   Genes: Latilactobacillus_curvatus_ELA204093__testmultiplegenomes.RAST.CDS.122

14. dGTP:cytidine 5'-phosphotransferase, EC 2.7.1.48
   dGTP + Cytidine ⇌ CMP + H+ + dGDP  (cytosol_0)
   Genes: Latilactobacillus_curvatus_ELA204093__testmultiplegenomes.RAST.CDS.1736

15. dATP:cytidine 5'-phosphotransferase, EC 2.7.1.48
   dATP + Cytidine ⇌ CMP + H+ + dADP  (cytosol_0)
   Genes: Latilactobacillus_curvatus_ELA204093__testmultiplegenomes.RAST.CDS.1736

16. NADPH oxidized thioredoxin oxidoreductase, EC 1.6.4.5, 1.8.1.9
   NADPH + H+ + trdox ⇌ NADP + trdrd  (cytosol_0)
   Genes: Latilactobacillus_curvatus_ELA204093__testmultiplegenomes.RAST.CDS.814 or Latilactobacillus_curvatus_ELA204093__testmultiplegenomes.RAST.CDS.900

17. 2 Deoxyuridine 5 triphosphate oxydized thioredoxin 2 oxidoreductase, EC 1.17.4.2
   CTP + trdrd → H2O + dCTP + trdox  (cytosol_0)
   Genes: Latilactobacillus_curvatus_ELA204093__testmultiplegenomes.RAST.CDS.1820

18. 2 Deoxyuridine 5 triphosphate oxydized thioredoxin 2 oxidoreductase, EC 1.17.4.2
   UTP + trdrd → H2O + dUTP + trdox  (cytosol_0)
   Genes: Latilactobacillus_curvatus_ELA204093__testmultiplegenomes.RAST.CDS.1820

19. dUTP nucleotidohydrolase, EC 3.6.1.19, 3.6.1.23
   H2O + dUTP → PPi + 2 H+ + dUMP  (cytosol_0)
   Genes: Latilactobacillus_curvatus_ELA204093__testmultiplegenomes.RAST.CDS.730

20. 5,10-Methylenetetrahydrofolate:dUMP C-methyltransferase, EC 2.1.1.45
   5-10-Methylenetetrahydrofolate + dUMP → dTMP + Dihydrofolate  (cytosol_0)
   Genes: Latilactobacillus_curvatus_ELA204093__testmultiplegenomes.RAST.CDS.1273

21. ATP:dTMP phosphotransferase, EC 2.7.4.12, 2.7.4.13, 2.7.4.9
   ATP + H+ + dTMP ⇌ ADP + dTDP  (cytosol_0)
   Genes: Latilactobacillus_curvatus_ELA204093__testmultiplegenomes.RAST.CDS.122

22. ATP dTDP phosphotransferase, EC 2.7.4.6
   ATP + dTDP → ADP + TTP  (cytosol_0)
   Genes: unknown gene

23. dTTP:uridine 5'-phosphotransferase, EC 2.7.1.48
   Uridine + TTP → H+ + UMP + dTDP  (cytosol_0)
   Genes: Latilactobacillus_curvatus_ELA204093__testmultiplegenomes.RAST.CDS.1736

24. dTTP:cytidine 5'-phosphotransferase, EC 2.7.1.48
   TTP + Cytidine → CMP + H+ + dTDP  (cytosol_0)
   Genes: Latilactobacillus_curvatus_ELA204093__testmultiplegenomes.RAST.CDS.1736

25. 2 Deoxyuridine 5 diphosphate oxidized thioredoxin 2 oxidoreductase, EC 1.17.4.1
   UDP + trdrd → H2O + dUDP + trdox  (cytosol_0)
   Genes: Latilactobacillus_curvatus_ELA204093__testmultiplegenomes.RAST.CDS.1335 and Latilactobacillus_curvatus_ELA204093__testmultiplegenomes.RAST.CDS.1334 and Latilactobacillus_curvatus_ELA204093__testmultiplegenomes.RAST.CDS.438

26. 2'-Deoxycytidine 5'-monophosphate phosphohydrolase, EC 3.1.3.-, 3.1.3.5
   H2O + dCMP → Phosphate + Deoxycytidine  (cytosol_0)
   Genes: Latilactobacillus_curvatus_ELA204093__testmultiplegenomes.RAST.CDS.902

27. dCMP aminohydrolase, EC 3.5.4.12
   H2O + H+ + dCMP → NH3 + dUMP  (cytosol_0)
   Genes: Latilactobacillus_curvatus_ELA204093__testmultiplegenomes.RAST.CDS.1199

28. (S)-Dihydroorotate amidohydrolase, EC 3.5.2.3
   H2O + S-Dihydroorotate ⇌ H+ + N-Carbamoyl-L-aspartate  (cytosol_0)
   Genes: Latilactobacillus_curvatus_ELA204093__testmultiplegenomes.RAST.CDS.1322

29. GTP:cytidine 5'-phosphotransferase, EC 2.7.1.-, 2.7.1.48
   GTP + Cytidine → GDP + CMP + H+  (cytosol_0)
   Genes: Latilactobacillus_curvatus_ELA204093__testmultiplegenomes.RAST.CDS.1736

30. ATP:deoxyuridine 5'-phosphotransferase, EC 2.7.1.21
   ATP + Deoxyuridine → ADP + H+ + dUMP  (cytosol_0)
   Genes: Latilactobacillus_curvatus_ELA204093__testmultiplegenomes.RAST.CDS.1496

31. Uridine ribohydrolase, EC 3.2.2.3, 3.2.2.8
   H2O + Uridine ⇌ Uracil + D-Ribose  (cytosol_0)
   Genes: Latilactobacillus_curvatus_ELA204093__testmultiplegenomes.RAST.CDS.668

32. UMP diphosphate phospho alpha D ribosyltransferase, EC 2.4.2.9
   Uracil + PRPP → PPi + H+ + UMP  (cytosol_0)
   Genes: Latilactobacillus_curvatus_ELA204093__testmultiplegenomes.RAST.CDS.1325 and Latilactobacillus_curvatus_ELA204093__testmultiplegenomes.RAST.CDS.1491

33. Cytidine ribohydrolase, EC 3.2.2.3, 3.2.2.8
   H2O + Cytidine ⇌ D-Ribose + Cytosine  (cytosol_0)
   Genes: Latilactobacillus_curvatus_ELA204093__testmultiplegenomes.RAST.CDS.668

34. Cytosine aminohydrolase, EC 3.5.4.1
   H2O + H+ + Cytosine → NH3 + Uracil  (cytosol_0)
   Genes: Latilactobacillus_curvatus_ELA204093__testmultiplegenomes.RAST.CDS.1572

35. 5-Methylcytosine aminohydrolase, EC 3.5.4.1
   H2O + H+ + 5-Methylcytosine → NH3 + Thymine  (cytosol_0)
   Genes: Latilactobacillus_curvatus_ELA204093__testmultiplegenomes.RAST.CDS.1572

36. hydrogen carbonate L glutamine amido ligase ADP forming carbamate phosphorylating, EC 6.3.5.5
   H2O + 2 ATP + L-Glutamine + H2CO3 → 2 ADP + Phosphate + L-Glutamate + 2 H+ + Carbamoylphosphate  (cytosol_0)
   Genes: Latilactobacillus_curvatus_ELA204093__testmultiplegenomes.RAST.CDS.1320 and Latilactobacillus_curvatus_ELA204093__testmultiplegenomes.RAST.CDS.1321

37. Carbamoyl-phosphate:L-aspartate carbamoyltransferase, EC 2.1.3.2
   L-Aspartate + Carbamoylphosphate → Phosphate + H+ + N-Carbamoyl-L-aspartate  (cytosol_0)
   Genes: Latilactobacillus_curvatus_ELA204093__testmultiplegenomes.RAST.CDS.1323

38. ATP:cytidine 5'-phosphotransferase, EC 2.7.1.-, 2.7.1.213, 2.7.1.48
   ATP + Cytidine → ADP + CMP + H+  (cytosol_0)
   Genes: Latilactobacillus_curvatus_ELA204093__testmultiplegenomes.RAST.CDS.1736

39. S dihydroorotate NAD plus oxidoreductase, EC 1.3.1.14, 1.3.3.2
   NAD + S-Dihydroorotate ⇌ NADH + H+ + Orotate  (cytosol_0)
   Genes: Latilactobacillus_curvatus_ELA204093__testmultiplegenomes.RAST.CDS.1319 or Latilactobacillus_curvatus_ELA204093__testmultiplegenomes.RAST.CDS.1318

40. Orotidine 5 phosphate diphosphate phospho alpha D ribosyl transferase, EC 2.4.2.10
   PRPP + Orotate → PPi + H+ + Orotidylic acid  (cytosol_0)
   Genes: Latilactobacillus_curvatus_ELA204093__testmultiplegenomes.RAST.CDS.1316

41. orotidine 5 phosphate carboxy lyase UMP forming, EC 4.1.1.23
   H+ + Orotidylic acid → CO2 + UMP  (cytosol_0)
   Genes: Latilactobacillus_curvatus_ELA204093__testmultiplegenomes.RAST.CDS.1317

42. ATP:thymidine 5'-phosphotransferase, EC 2.7.1.21
   ATP + Thymidine → ADP + H+ + dTMP  (cytosol_0)
   Genes: Latilactobacillus_curvatus_ELA204093__testmultiplegenomes.RAST.CDS.1496

43. GTP:uridine 5'-phosphotransferase, EC 2.7.1.48
   GTP + Uridine → GDP + H+ + UMP  (cytosol_0)
   Genes: Latilactobacillus_curvatus_ELA204093__testmultiplegenomes.RAST.CDS.1736

44. ATP:uridine 5'-phosphotransferase, EC 2.7.1.48
   ATP + Uridine → ADP + H+ + UMP  (cytosol_0)
   Genes: Latilactobacillus_curvatus_ELA204093__testmultiplegenomes.RAST.CDS.1736

45. ATP UDP phosphotransferase, EC 2.7.4.6
   ATP + UDP → UTP + ADP  (cytosol_0)
   Genes: unknown gene

46. UTP:uridine 5'-phosphotransferase, EC 2.7.1.48
   UTP + Uridine → UDP + H+ + UMP  (cytosol_0)
   Genes: Latilactobacillus_curvatus_ELA204093__testmultiplegenomes.RAST.CDS.1736

47. UTP L glutamine amido ligase ADP forming, EC 6.3.4.2
   H2O + ATP + L-Glutamine + UTP → ADP + Phosphate + L-Glutamate + CTP + 2 H+  (cytosol_0)
   Genes: Latilactobacillus_curvatus_ELA204093__testmultiplegenomes.RAST.CDS.68

48. UTP:ammonia ligase(ADP-forming), EC 6.3.4.2
   ATP + NH3 + UTP → ADP + Phosphate + CTP + 2 H+  (cytosol_0)
   Genes: Latilactobacillus_curvatus_ELA204093__testmultiplegenomes.RAST.CDS.68

49. UTP:cytidine 5'-phosphotransferase, EC 2.7.1.48
   UTP + Cytidine → UDP + CMP + H+  (cytosol_0)
   Genes: Latilactobacillus_curvatus_ELA204093__testmultiplegenomes.RAST.CDS.1736

Genes: Latilactobacillus_curvatus_ELA204093__testmultiplegenomes.RAST.CDS.1259, Latilactobacillus_curvatus_ELA204093__testmultiplegenomes.RAST.CDS.1736, Latilactobacillus_curvatus_ELA204093__testmultiplegenomes.RAST.CDS.902, Latilactobacillus_curvatus_ELA204093__testmultiplegenomes.RAST.CDS.1820, Latilactobacillus_curvatus_ELA204093__testmultiplegenomes.RAST.CDS.1317, Latilactobacillus_curvatus_ELA204093__testmultiplegenomes.RAST.CDS.1572, Latilactobacillus_curvatus_ELA204093__testmultiplegenomes.RAST.CDS.1199, Latilactobacillus_curvatus_ELA204093__testmultiplegenomes.RAST.CDS.1316, Latilactobacillus_curvatus_ELA204093__testmultiplegenomes.RAST.CDS.1322, Latilactobacillus_curvatus_ELA204093__testmultiplegenomes.RAST.CDS.1496, Latilactobacillus_curvatus_ELA204093__testmultiplegenomes.RAST.CDS.1325, Latilactobacillus_curvatus_ELA204093__testmultiplegenomes.RAST.CDS.1491, Latilactobacillus_curvatus_ELA204093__testmultiplegenomes.RAST.CDS.668, Latilactobacillus_curvatus_ELA204093__testmultiplegenomes.RAST.CDS.68, Latilactobacillus_curvatus_ELA204093__testmultiplegenomes.RAST.CDS.1323, Latilactobacillus_curvatus_ELA204093__testmultiplegenomes.RAST.CDS.1320, Latilactobacillus_curvatus_ELA204093__testmultiplegenomes.RAST.CDS.1321, Latilactobacillus_curvatus_ELA204093__testmultiplegenomes.RAST.CDS.1319, Latilactobacillus_curvatus_ELA204093__testmultiplegenomes.RAST.CDS.1318, Latilactobacillus_curvatus_ELA204093__testmultiplegenomes.RAST.CDS.122, Latilactobacillus_curvatus_ELA204093__testmultiplegenomes.RAST.CDS.1335, Latilactobacillus_curvatus_ELA204093__testmultiplegenomes.RAST.CDS.1334, Latilactobacillus_curvatus_ELA204093__testmultiplegenomes.RAST.CDS.438, Latilactobacillus_curvatus_ELA204093__testmultiplegenomes.RAST.CDS.1613, Latilactobacillus_curvatus_ELA204093__testmultiplegenomes.RAST.CDS.730, Latilactobacillus_curvatus_ELA204093__testmultiplegenomes.RAST.CDS.814, Latilactobacillus_curvatus_ELA204093__testmultiplegenomes.RAST.CDS.900, Latilactobacillus_curvatus_ELA204093__testmultiplegenomes.RAST.CDS.1273